AGORA2 Campylobacter coli 202 04: Methionine and cysteine metabolism
Organism: Campylobacter coli 202 04
21 reactions and 20 genes.

1. Methyltransferase (5MTHCYST), EC 2.1.1.-
   5 Methyltetrahydropteroyltri L glutamate + S-Adenosyl-L-homocysteine + H+ ⇌ S-Adenosyl-L-methionine + Tetrahydropteroyltri L glutamate  (cytosol)
   Genes: CCO69_RS01765

2. S-adenosyl-L-methionine:S-adenosyl-L-methionine 3-amino-3-carboxypropyltransferase (AMTH3A3CPT)
   3 S-Adenosyl-L-methionine ⇌ 3 5-Methylthioadenosine + 4 H+ + Nicotianamine  (cytosol)
   Genes: CCO69_RS04070

3. homoserine O-succinyltransferase (HSST), EC 2.3.1.46
   L-homoserine + Succinyl-CoA → CoA + O-Succinyl-L-homoserine  (cytosol)
   Genes: 887299.3.1044.peg

4. O-succinylhomoserine lyase (H2S), irreversible (SHSL2), EC 4.2.99.9
   Hydrogen sulfide + O-Succinyl-L-homoserine → H+ + L-homocysteine + Succinate  (cytosol)
   Genes: CCO69_RS03505

5. O-Acetyl-L-homoserine acetate-lyase (AHSERL3), EC 2.5.1.49
   O-Acetyl-L-homoserine + Reduced thioredoxin + thiosulfate(2-) ⇌ Acetate + H+ + L-homocysteine + Sulfite + Oxidized thioredoxin  (cytosol)
   Genes: CCO69_RS03505

6. cysteine synthase (Thiosulfate) (CYSS3r), EC 2.5.1.47
   O-Acetyl-L-serine + Reduced thioredoxin + thiosulfate(2-) ⇌ Acetate + L-cysteine + H+ + Sulfite + Oxidized thioredoxin  (cytosol)
   Genes: CCO69_RS04070

7. Cysteine Desulfhydrase (CYSDS), EC 4.4.1.1
   L-cysteine + H2O → Hydrogen sulfide + Ammonium + Pyruvate  (cytosol)
   Genes: CCO69_RS08205 or FOC43_RS00630 [WP_002783851.1]

8. O-acetylhomoserine (thiol)-lyase (AHSERL2), EC 2.5.1.49
   O-Acetyl-L-homoserine + Hydrogen sulfide → Acetate + H+ + L-homocysteine  (cytosol)
   Genes: 887299.3.1041.peg

9. Cystathionine Beta-Synthase (CYSTS), EC 4.2.1.22
   L-homocysteine + L-serine → L-cystathionine + H2O  (cytosol)
   Genes: 887299.3.924_5.peg

10. cystathionine b-lyase (CYSTL), EC 4.4.1.8
   L-cystathionine + H2O → L-homocysteine + Ammonium + Pyruvate  (cytosol)
   Genes: 887299.3.80_18.peg

11. Methionine Synthase (METS), EC 2.1.1.13
   5-Methyltetrahydrofolate + L-homocysteine → H+ + L-methionine + 5,6,7,8-Tetrahydrofolate  (cytosol)

12. Methionine Adenosyltransferase (METAT), EC 2.5.1.6
   ATP + H2O + L-methionine → S-Adenosyl-L-methionine + phosphate + Diphosphate  (cytosol)
   Genes: CCO69_RS07265

13. L-methionine-S-oxide reductase, reversible (METSOXR1r), EC 1.8.4.13, 1.8.4.14
   L-Methionine Sulfoxide + Reduced thioredoxin ⇌ H2O + L-methionine + Oxidized thioredoxin  (cytosol)
   Genes: CCO69_RS05650

14. 5 methyltetrahydropteroyltriglutamate homocysteine S methyltransferase (MTHPTGHM), EC 2.1.1.14
   5 Methyltetrahydropteroyltri L glutamate + L-homocysteine → L-methionine + Tetrahydropteroyltri L glutamate  (cytosol)
   Genes: 887299.3.1391_18.peg or 887299.3.713_20.peg

15. cysteine synthase (CYSS), EC 2.5.1.47
   O-Acetyl-L-serine + Hydrogen sulfide → Acetate + L-cysteine + H+  (cytosol)
   Genes: 887299.3.924_5.peg

16. 3-Mercaptopyruvate:Cyanide Sulfurtransferase (HMR_6515), EC 2.8.1.2
   3-mercaptopyruvate + Sulfite → Pyruvate + thiosulfate(2-)  (cytosol)
   Genes: CCO69_RS03275 or WP_002822894.1

17. 3-Mercaptolactate:NAD+ Oxidoreductase (MCLOR), EC 1.1.1.27
   3-Mercaptolactate + NAD+ ⇌ H+ + 3-mercaptopyruvate + NADH  (cytosol)
   Genes: CCO69_RS07575

18. 3-Mercaptopyruvate Sulfurtransferase (MCPST), EC 2.8.1.2
   hydrogen cyanide + 3-mercaptopyruvate → H+ + Pyruvate + thiocyanate  (cytosol)
   Genes: CCO69_RS03275 or WP_002822894.1

19. S-ribosylhomocysteine cleavage enzyme (RHCCE), EC 4.4.1.21
   S-Ribosyl-L-homocysteine → 4,5-dihydroxy-2,3-pentanedione + L-homocysteine  (cytosol)
   Genes: CCO69_RS01780 or luxS [WP_002786475.1]

20. Serine acetyltransferase (EC 2.3.1.30) (SERATi)
   Acetyl-CoA + L-serine → O-Acetyl-L-serine + CoA  (cytosol)
   Genes: 887299.3.1650_1.peg

21. L-Serine Ammonia-Lyase Ec:4.3.1.17 (r0060)
   L-serine → Ammonium + Pyruvate  (cytosol)
   Genes: CCO69_RS04415 and CCO69_RS04415

Genes: CCO69_RS01765, 887299.3.1041.peg, CCO69_RS03505, CCO69_RS04070, CCO69_RS08205, FOC43_RS00630, 887299.3.924_5.peg, 887299.3.80_18.peg, CCO69_RS03275, WP_002822894.1, 887299.3.1044.peg, CCO69_RS07575, CCO69_RS07265, CCO69_RS05650, 887299.3.1391_18.peg, 887299.3.713_20.peg, CCO69_RS01780, luxS, 887299.3.1650_1.peg, CCO69_RS04415